CMP-2-keto-3-deoxy-D-glycero-D-galacto-nononate biosynthesis in an organism or community that the file does not name
Subsystem of metaCyc (sthiele/pyasp), a genome-scale metabolic model of an organism or community that the file does not name. It holds 3 reactions.
The model file names no subsystems; reactions are grouped by the subsystem or pathway that their identifiers have in BiGG, VMH, KEGG or MetaCyc, so a group may be only a fragment of its pathway.

1. RXN-9991
   D-mannose 6-phosphate: C6H11O9P + phosphoenolpyruvate: C3H2O6P + 5 H+: H <=> 2-keto-3-deoxy-D-glycero-D-galacto-nononate-9-phosphate: C9H14O12P + phosphate: HO4P  (CCO-CYTOSOL)

2. RXN-9992
   2-keto-3-deoxy-D-glycero-D-galacto-nononate-9-phosphate: C9H14O12P + H2O: H2O <=> 2-keto-3-deoxy-D-glycero-D-galacto-nononate: C9H15O9 + phosphate: HO4P  (CCO-CYTOSOL)

3. RXN-9993
   2-keto-3-deoxy-D-glycero-D-galacto-nononate: C9H15O9 + CTP: C9H12N3O14P3 <=> CMP-2-keto-3-deoxy-D-glycero-D-galacto-nononate: C18H26N3O16P + diphosphate: HO7P2  (CCO-CYTOSOL)